GCF_009874095.1 (pascalaldo/bigg_models_data): Transport, Outer Membrane
Organism: an organism or community that the file does not name
12 reactions.
The model file names no subsystems; reactions are grouped by the subsystem or pathway that their identifiers have in BiGG, VMH, KEGG or MetaCyc, so a group may be only a fragment of its pathway.

1. Co transport via diffusion (extracellular to periplasm)
   Carbon monoxide [extracellular space] <-> Carbon monoxide [periplasm]
   Genes: none (spontaneous)

Boundary reactions, extracellular space, both ways: (2R,4S)-2-methyl-2,3,3,4-tetrahydroxytetrahydrofuran; Beta alanylL alanine; Beta alanyl beta alanine; Beta alanylL glycine; Beta alanylL leucine; Beta Alaninamide; L-Carnosine.

Boundary reactions, periplasm, both ways: Flavin adenine dinucleotide oxidized; FMN C17H19N4O9P; 3 hydroxydecanoic acid; 3 Hydroxy 4Z decenic acid.